Galactose metabolism - Dehalobacter sp. CP
KEGG pathway deha00052
Organism: Dehalobacter sp. CP (Prokaryotes > Bacteria > Clostridia > Dehalobacter)
Genes are placed on KEGG's reference pathway by orthology. The organism may not use every step.
Only part of this genome's gene assignments is listed here.
Class: Metabolism > Carbohydrate metabolism

## Reactions
- D-Tagatose 6-phosphate <=> D-Tagatose 1,6-bisphosphate. D-Tagatose 6-phosphate + ATP <=> D-Tagatose 1,6-bisphosphate + ADP (R03236, EC 2.7.1.11). Catalysed by 6-phosphofructokinase 1: pfkA (AAH944_08055).
- D-Tagatose 6-phosphate <=> D-Tagatose 1,6-bisphosphate. CTP + D-Tagatose 6-phosphate <=> CDP + D-Tagatose 1,6-bisphosphate (R03237, EC 2.7.1.11). Catalysed by 6-phosphofructokinase 1: pfkA.
- D-Tagatose 6-phosphate <=> D-Tagatose 1,6-bisphosphate. UTP + D-Tagatose 6-phosphate <=> UDP + D-Tagatose 1,6-bisphosphate (R03238, EC 2.7.1.11). Catalysed by 6-phosphofructokinase 1: pfkA.
- D-Tagatose 6-phosphate <=> D-Tagatose 1,6-bisphosphate. ITP + D-Tagatose 6-phosphate <=> IDP + D-Tagatose 1,6-bisphosphate (R03239, EC 2.7.1.11). Catalysed by 6-phosphofructokinase 1: pfkA.
- D-Glucose 1-phosphate <=> UDP-glucose. UTP + D-Glucose 1-phosphate <=> Diphosphate + UDP-glucose (R00289, EC 2.7.7.9). Catalysed by UTP--glucose-1-phosphate uridylyltransferase: galU (AAH944_09195), galU (AAH944_12985).
